A KEGG organism pathway
Organism: Bacillus subtilis subsp. subtilis 6051-HGW (Prokaryotes > Bacteria > Bacilli > Bacillus)
Genes are placed on KEGG's reference pathway by orthology. The organism may not use every step.

Reactions:
  4-Methylcatechol => 2-Hydroxy-5-methyl-cis,cis-muconic semialdehyde. 4-Methylcatechol + Oxygen <=> 2-Hydroxy-5-methyl-cis,cis-muconic semialdehyde (R05295, EC 1.13.11.2). Catalysed by catechol 2,3-dioxygenase: catE (BSU6051_08240).
  2-Hydroxy-5-methyl-cis,cis-muconate <=> 2-Oxo-5-methyl-cis-muconate (R05389, EC 5.3.2.6). Catalysed by 4-oxalocrotonate tautomerase: ywhB (BSU6051_37540).
  2,3-Dihydroxytoluene => 2-Hydroxy-6-keto-2,4-heptadienoate. 2,3-Dihydroxytoluene + Oxygen <=> 2-Hydroxy-6-keto-2,4-heptadienoate (R04089, EC 1.13.11.2). Catalysed by catechol 2,3-dioxygenase: catE.

Name of this pathway: Xylene degradation - Bacillus subtilis subsp. subtilis 6051-HGW
KEGG pathway bsh00622
Class: Metabolism > Xenobiotics biodegradation and metabolism
